De Novo Triacylglycerol Biosynthesis TG(10:0/12:0/a-17:0) (SMP0104863, PW105904)

Organism: Rattus norvegicus
Category: Metabolic

Summary
A triglyceride (TG, triacylglycerol, TAG, or triacylglyceride) is an ester derived from glycerol and three fatty acids. Triglycerides are the main constituents of body fat in humans and other animals, as well as vegetable fat. They are also present in the blood to enable the bidirectional transference of adipose fat and blood glucose from the liver, and are a major component of human skin oils (Wikipedia). De novo biosynthesis of triglycerides is also known as the phosphatidic acid pathway, and it is mainly associated with the liver and adipose tissue. All membrane-localized enzymes are coloured dark green in the image. First, dihydroxyacetone phosphate (or glycerone phosphate) from glycolysis is used by the cytosolic enzyme glycerol-3-phosphate dehydrogenase [NAD(+)] to synthesize sn-glycerol 3-phosphate. Second, the mitochondrial outer membrane enzyme glycerol-3-phosphate acyltransferase esterifies an acyl-group to the sn-1 position of sn-glycerol 3-phosphate to form 1-acyl-sn-glycerol 3-phosphate (lysophosphatidic acid or LPA). The next three steps are localized to the endoplasmic reticulum membrane. The enzyme 1-acyl-sn-glycerol-3-phosphate acyltransferase converts LPA into phosphatidic acid (1,2-diacyl-sn-glycerol 3-phosphate) by esterifying an acyl-group to the sn-2 position of the glycerol backbone. Next, magnesium-dependent phosphatidate phosphatase catalyzes the conversion of phosphatidic acid into diacylglycerol. Last, the enzyme diacylglycerol O-acyltransferase synthesizes triacylglycerol from diacylglycerol and a fatty acyl-CoA.

Reactions and transport
1. NADH + Dihydroxyacetone phosphate + Hydrogen Ion => NAD + Glycerol 3-phosphate; catalyst: Glycerol-3-phosphate dehydrogenase [NAD(+)], cytoplasmic (Gpd1l)
2. Decanoyl-CoA + Glycerol 3-phosphate => Coenzyme A + LPA(10:0/0:0); catalyst: Glycerol-3-phosphate acyltransferase 2, mitochondrial (Gpat2)
3. Transport: LPA(10:0/0:0) [Mitochondrial Outer Membrane] => LPA(10:0/0:0) [Endoplasmic Reticulum Membrane]
4. Lauroyl-CoA + LPA(10:0/0:0) => Coenzyme A + PA(10:0/12:0); catalyst: 1-acylglycerol-3-phosphate O-acyltransferase 1
5. PA(10:0/12:0) + Water => DG(10:0/12:0/0:0) + Phosphate; catalyst: Lipin 2
6. Anteisoheptadecanoyl-CoA + DG(10:0/12:0/0:0) => Coenzyme A + TG(10:0/12:0/a-17:0); catalyst: Diacylglycerol O-acyltransferase (Dgat1)

Linked pathways
Glycolysis via Dihydroxyacetone phosphate

Proteins
Glycerol-3-phosphate dehydrogenase [NAD(+)] (Gpd1l, D3ZAP9); Glycerol-3-phosphate acyltransferase 2, mitochondrial (Gpat2, D3ZI76); 1-acylglycerol-3-phosphate O-acyltransferase 1; Lipin 2; Diacylglycerol O-acyltransferase 1 (Dgat1, Q9ERM3)

Metabolites
Anteisoheptadecanoyl-CoA; Coenzyme A; DG(10:0/12:0/0:0); Decanoyl-CoA; Dihydroxyacetone phosphate; Glycerol 3-phosphate; Hydrogen Ion; LPA(10:0/0:0); Lauroyl-CoA; NAD; NADH; PA(10:0/12:0); Phosphate; TG(10:0/12:0/a-17:0); Water